# Cardiolipin Biosynthesis CL(a-13:0/i-13:0/14:0/i-18:0) (SMP0433298)

Organism: Mus musculus
Category: Metabolite Pathway / Metabolic

## Summary
Cardiolipin (CL) is an important component of the inner mitochondrial membrane where it constitutes about 20% of the total lipid composition. It is essential for the optimal function of numerous enzymes that are involved in mitochondrial energy metabolism (Wikipedia). Cardiolipin biosynthesis occurs mainly in the mitochondria, but there also exists an alternative synthesis route for CDP-diacylglycerol that takes place in the endoplasmic reticulum. This second route may supplement this pathway. All membrane-localized enzymes are coloured dark green in the image. First, dihydroxyacetone phosphate (or glycerone phosphate) from glycolysis is used by the cytosolic enzyme glycerol-3-phosphate dehydrogenase [NAD(+)] to synthesize sn-glycerol 3-phosphate. Second, the mitochondrial outer membrane enzyme glycerol-3-phosphate acyltransferase esterifies an acyl-group to the sn-1 position of sn-glycerol 3-phosphate to form 1-acyl-sn-glycerol 3-phosphate (lysophosphatidic acid or LPA). Third, the enzyme 1-acyl-sn-glycerol-3-phosphate acyltransferase converts LPA into phosphatidic acid (PA or 1,2-diacyl-sn-glycerol 3-phosphate) by esterifying an acyl-group to the sn-2 position of the glycerol backbone. PA is then transferred to the inner mitochondrial membrane to continue cardiolipin synthesis. Fourth, magnesium-dependent phosphatidate cytidylyltransferase catalyzes the conversion of PA into CDP-diacylglycerol. Fifth, CDP-diacylglycerol--glycerol-3-phosphate 3-phosphatidyltransferase synthesizes phosphatidylglycerophosphate (PGP). Sixth, phosphatidylglycerophosphatase and protein-tyrosine phosphatase dephosphorylates PGP to form phosphatidylglycerol (PG). Last, cardiolipin synthase catalyzes the synthesis of cardiolipin by transferring a phosphatidyl group from a second CDP-diacylglycerol to PG. It requires a divalent metal cation cofactor.

## References
PMID 3027100, PMID 3755721, PMID 3015943, PMID 1721057, PMID 16682971, PMID 16141072